Lactobacillus taiwanensis strain 601y (Tjmoutinho/Lactobacillus): Pyrimidine metabolism
Organism: Lactobacillus taiwanensis
37 reactions and 33 genes.
The model file names no subsystems; reactions are grouped by the subsystem or pathway that their identifiers have in BiGG, VMH, KEGG or MetaCyc, so a group may be only a fragment of its pathway.

1. ATP:CMP phosphotransferase, EC 2.7.4.14, 2.7.4.25
   ATP + CMP + H+ <-> ADP + CDP  (cytosol)
   Genes: 508451_._7_._peg_._1529

2. 2'-Deoxycytidine diphosphate:oxidized-thioredoxin 2'-oxidoreductase, EC 1.17.4.1
   CDP + trdrd -> H2O + dCDP + trdox  (cytosol)
   Genes: 508451_._7_._peg_._1957

3. ATP:dCMP phosphotransferase, EC 2.7.4.14, 2.7.4.25
   ATP + H+ + dCMP <-> ADP + dCDP  (cytosol)
   Genes: 508451_._7_._peg_._1529

4. NADPH:oxidized-thioredoxin oxidoreductase, EC 1.6.4.5, 1.8.1.9
   NADPH + H+ + trdox <-> NADP + trdrd  (cytosol)
   Genes: 508451_._7_._peg_._1596 or 508451_._7_._peg_._354

5. 2'-Deoxyuridine 5'-triphosphate:oxydized-thioredoxin 2'-oxidoreductase, EC 1.17.4.2
   CTP + trdrd -> H2O + dCTP + trdox  (cytosol)
   Genes: 508451_._7_._peg_._753

6. dCTP aminohydrolase (dUMP-forming), EC 3.5.4.30
   2 H2O + dCTP <-> PPi + NH3 + H+ + dUMP  (cytosol)
   Genes: 508451_._7_._peg_._470

7. ATP:deoxyuridine 5'-phosphotransferase, EC 2.7.1.21
   ATP + Deoxyuridine <-> ADP + H+ + dUMP  (cytosol)
   Genes: 508451_._7_._peg_._220

8. ATP:dUMP phosphotransferase, EC 2.7.4.4, 2.7.4.9
   ATP + H+ + dUMP <-> ADP + dUDP  (cytosol)
   Genes: 508451_._7_._peg_._1329

9. 5,10-Methylenetetrahydrofolate:dUMP C-methyltransferase, EC 2.1.1.45
   5-10-Methylenetetrahydrofolate + dUMP -> dTMP + Dihydrofolate  (cytosol)
   Genes: 508451_._7_._peg_._1403

10. ATP:thymidine 5'-phosphotransferase, EC 2.7.1.21
   ATP + Thymidine <-> ADP + H+ + dTMP  (cytosol)
   Genes: 508451_._7_._peg_._220

11. ATP:dTMP phosphotransferase, EC 2.7.4.12, 2.7.4.13, 2.7.4.9
   ATP + H+ + dTMP <-> ADP + dTDP  (cytosol)
   Genes: 508451_._7_._peg_._96

12. 2'-Deoxyuridine 5'-triphosphate:oxydized-thioredoxin 2'-oxidoreductase, EC 1.17.4.2
   UTP + trdrd -> H2O + dUTP + trdox  (cytosol)
   Genes: 508451_._7_._peg_._753

13. dUTP nucleotidohydrolase, EC 3.6.1.19, 3.6.1.23
   H2O + dUTP -> PPi + 2 H+ + dUMP  (cytosol)
   Genes: 508451_._7_._peg_._499

14. 2'-Deoxyuridine 5'-diphosphate:oxidized-thioredoxin 2'-oxidoreductase, EC 1.17.4.1
   UDP + trdrd -> H2O + dUDP + trdox  (cytosol)
   Genes: 508451_._7_._peg_._1957

15. dCMP aminohydrolase, EC 3.5.4.12
   H2O + H+ + dCMP -> NH3 + dUMP  (cytosol)
   Genes: 508451_._7_._peg_._826

16. Orotidine-5'-phosphate:diphosphate phospho-alpha-D-ribosyl-transferase, EC 2.4.2.10
   PRPP + Orotate -> PPi + H+ + Orotidylic acid  (cytosol)
   Genes: 508451_._7_._peg_._1880

17. orotidine-5'-phosphate carboxy-lyase (UMP-forming), EC 4.1.1.23
   H+ + Orotidylic acid -> CO2 + UMP  (cytosol)
   Genes: 508451_._7_._peg_._1879

18. GTP:uridine 5'-phosphotransferase, EC 2.7.1.48
   GTP + Uridine <-> GDP + H+ + UMP  (cytosol)
   Genes: 508451_._7_._peg_._1682

19. ATP:UMP phosphotransferase, EC 2.7.4.14, 2.7.4.22, 2.7.4.4
   ATP + H+ + UMP <-> ADP + UDP  (cytosol)
   Genes: 508451_._7_._peg_._986 or 508451_._7_._peg_._1329

20. ATP:uridine 5'-phosphotransferase, EC 2.7.1.48
   ATP + Uridine <-> ADP + H+ + UMP  (cytosol)
   Genes: 508451_._7_._peg_._1682

21. ITP:uridine 5'-phosphotransferase, EC 2.7.1.48
   ITP + Uridine <-> H+ + IDP + UMP  (cytosol)
   Genes: 508451_._7_._peg_._1682

22. ITP:cytidine 5'-phosphotransferase, EC 2.7.1.48
   ITP + Cytidine <-> CMP + H+ + IDP  (cytosol)
   Genes: 508451_._7_._peg_._1529

23. (S)-Dihydroorotate amidohydrolase, EC 3.5.2.3
   H2O + S-Dihydroorotate <-> H+ + N-Carbamoyl-L-aspartate  (cytosol)
   Genes: 508451_._7_._peg_._1875

24. GTP:cytidine 5'-phosphotransferase, EC 2.7.1.-, 2.7.1.48
   GTP + Cytidine <-> GDP + CMP + H+  (cytosol)
   Genes: 508451_._7_._peg_._1682

25. 2',3'-Cyclic CMP 3'-nucleotidohydrolase, EC 3.1.4.16
   H2O + 2',3'-Cyclic CMP -> H+ + 3'-CMP  (cytosol)
   Genes: 508451_._7_._peg_._1516

26. 2',3'-Cyclic UMP 3'-nucleotidohydrolase, EC 3.1.4.16
   H2O + 2',3'-Cyclic UMP -> H+ + 3'-UMP  (cytosol)
   Genes: 508451_._7_._peg_._1516

27. UTP:L-glutamine amido-ligase (ADP-forming), EC 6.3.4.2
   H2O + ATP + L-Glutamine + UTP -> ADP + Phosphate + L-Glutamate + CTP + 2 H+  (cytosol)
   Genes: 508451_._7_._peg_._850

28. UTP:ammonia ligase(ADP-forming), EC 6.3.4.2
   ATP + NH3 + UTP <-> ADP + Phosphate + CTP + 2 H+  (cytosol)
   Genes: 508451_._7_._peg_._850

29. hydrogen-carbonate:L-glutamine amido-ligase (ADP-forming, carbamate-phosphorylating), EC 6.3.5.5
   H2O + 2 ATP + L-Glutamine + H2CO3 -> 2 ADP + Phosphate + L-Glutamate + 2 H+ + Carbamoylphosphate  (cytosol)
   Genes: (508451_._7_._peg_._1873 or 508451_._7_._peg_._521) and (508451_._7_._peg_._1874 or 508451_._7_._peg_._522)

30. Carbamoyl-phosphate:L-aspartate carbamoyltransferase, EC 2.1.3.2
   L-Aspartate + Carbamoylphosphate -> Phosphate + H+ + N-Carbamoyl-L-aspartate  (cytosol)
   Genes: 508451_._7_._peg_._1876

31. ATP:cytidine 5'-phosphotransferase, EC 2.7.1.-, 2.7.1.213, 2.7.1.48
   ATP + Cytidine <-> ADP + CMP + H+  (cytosol)
   Genes: 508451_._7_._peg_._1682

32. UTP:cytidine 5'-phosphotransferase, EC 2.7.1.48
   UTP + Cytidine <-> UDP + CMP + H+  (cytosol)
   Genes: 508451_._7_._peg_._1682

33. Deoxycytidine aminohydrolase, EC 3.5.4.14, 3.5.4.5
   H2O + H+ + Deoxycytidine -> NH3 + Deoxyuridine  (cytosol)
   Genes: 508451_._7_._peg_._470 or 508451_._7_._peg_._1322

34. Cytidine aminohydrolase, EC 3.5.4.5
   H2O + H+ + Cytidine -> NH3 + Uridine  (cytosol)
   Genes: 508451_._7_._peg_._470 or 508451_._7_._peg_._1322

35. Uridine:phosphate alpha-D-ribosyltransferase, EC 2.4.2.2, 2.4.2.3
   Phosphate + Uridine <-> Uracil + Ribose 1-phosphate  (cytosol)
   Genes: 508451_._7_._peg_._478 or 508451_._7_._peg_._479

36. uracil hydro-lyase (adding D-ribose 5-phosphate;pseudouridine-5'-phosphate-forming), EC 3.2.-.-, 4.2.1.70
   Uracil + ribose-5-phosphate -> H2O + Pseudouridine 5'-phosphate  (cytosol)
   Genes: 508451_._7_._peg_._1526 and 508451_._7_._peg_._193 and 508451_._7_._peg_._523

37. UMP:diphosphate phospho-alpha-D-ribosyltransferase, EC 2.4.2.9
   Uracil + PRPP -> PPi + H+ + UMP  (cytosol)
   Genes: (508451_._7_._peg_._1872 or 508451_._7_._peg_._1877) and 508451_._7_._peg_._216